One subsystem of EMBL GEMs Paenibacillus ihumii AT5, a genome-scale metabolic model of Paenibacillus ihumii AT5: 104 reactions and 48 genes.
The model file names no subsystems; reactions are grouped by the subsystem or pathway that their identifiers have in BiGG, VMH, KEGG or MetaCyc, so a group may be only a fragment of its pathway.

reaction | equation | compartment | EC | gene rule | PMID
1,2 diacylglycerol transport via flipping (periplasm to cytoplasm, n-C12:0) | 1,2-Diacyl-sn-glycerol (didodecanoyl, n-C12:0) [periplasm] → 1,2-Diacyl-sn-glycerol (didodecanoyl, n-C12:0) [cytosol] | several | - | - | -
1,2 diacylglycerol transport via flipping (periplasm to cytoplasm, n-C14:0) | 1,2-Diacyl-sn-glycerol (ditetradecanoyl, n-C14:0) [periplasm] → 1,2-Diacyl-sn-glycerol (ditetradecanoyl, n-C14:0) [cytosol] | several | - | - | -
1,2 diacylglycerol transport via flipping (periplasm to cytoplasm, n-C14:1) | 1,2-Diacyl-sn-glycerol (ditetradec-7-enoyl, n-C14:1) [periplasm] → 1,2-Diacyl-sn-glycerol (ditetradec-7-enoyl, n-C14:1) [cytosol] | several | - | - | -
1,2 diacylglycerol transport via flipping (periplasm to cytoplasm, n-C16:1) | 1,2-Diacyl-sn-glycerol (dihexadec-9-enoyl, n-C16:1) [periplasm] → 1,2-Diacyl-sn-glycerol (dihexadec-9-enoyl, n-C16:1) [cytosol] | several | - | - | -
1,2 diacylglycerol transport via flipping (periplasm to cytoplasm, n-C18:0) | 1,2-Diacyl-sn-glycerol (dioctadecanoyl, n-C18:0) [periplasm] → 1,2-Diacyl-sn-glycerol (dioctadecanoyl, n-C18:0) [cytosol] | several | - | - | -
1,2 diacylglycerol transport via flipping (periplasm to cytoplasm, n-C18:1) | 1,2-Diacyl-sn-glycerol (dioctadec-11-enoyl, n-C18:1) [periplasm] → 1,2-Diacyl-sn-glycerol (dioctadec-11-enoyl, n-C18:1) [cytosol] | several | - | - | -
(R)-Propane-1,2-diol facilitated transport (periplasm) | (R)-Propane-1,2-diol [periplasm] ⇌ (R)-Propane-1,2-diol [cytosol] | several | - | - | -
2-Acyl-sn-glycero-3-phosphoethanolamine (n-C12:0) transporter via facilitated diffusion (periplasm) | 2-Acyl-sn-glycero-3-phosphoethanolamine (n-C12:0) [periplasm] → 2-Acyl-sn-glycero-3-phosphoethanolamine (n-C12:0) [cytosol] | several | - | - | -
2-Acyl-sn-glycero-3-phosphoethanolamine (n-C14:0) transporter via facilitated diffusion (periplasm) | 2-Acyl-sn-glycero-3-phosphoethanolamine (n-C14:0) [periplasm] → 2-Acyl-sn-glycero-3-phosphoethanolamine (n-C14:0) [cytosol] | several | - | - | -
2-Acyl-sn-glycero-3-phosphoethanolamine (n-C14:1) transporter via facilitated diffusion (periplasm) | 2-Acyl-sn-glycero-3-phosphoethanolamine (n-C14:1) [periplasm] → 2-Acyl-sn-glycero-3-phosphoethanolamine (n-C14:1) [cytosol] | several | - | - | -
2-Acyl-sn-glycero-3-phosphoethanolamine (n-C16:0) transporter via facilitated diffusion (periplasm) | 2-Acyl-sn-glycero-3-phosphoethanolamine (n-C16:0) [periplasm] → 2-Acyl-sn-glycero-3-phosphoethanolamine (n-C16:0) [cytosol] | several | - | - | -
2-Acyl-sn-glycero-3-phosphoethanolamine (n-C18:0) transporter via facilitated diffusion (periplasm) | 2-Acyl-sn-glycero-3-phosphoethanolamine (n-C18:0) [periplasm] → 2-Acyl-sn-glycero-3-phosphoethanolamine (n-C18:0) [cytosol] | several | - | - | -
2-Acyl-sn-glycero-3-phosphoethanolamine (n-C18:1) transporter via facilitated diffusion (periplasm) | 2-Acyl-sn-glycero-3-phosphoethanolamine (n-C18:1) [periplasm] → 2-Acyl-sn-glycero-3-phosphoethanolamine (n-C18:1) [cytosol] | several | - | - | -
2-Acyl-sn-glycero-3-phosphoglycerol (n-C14:0) transporter via facilitated diffusion (periplasm) | 2-Acyl-sn-glycero-3-phosphoglycerol (n-C14:0) [periplasm] → 2-Acyl-sn-glycero-3-phosphoglycerol (n-C14:0) [cytosol] | several | - | - | -
2-Acyl-sn-glycero-3-phosphoglycerol (n-C16:0) transporter via facilitated diffusion (periplasm) | 2-Acyl-sn-glycero-3-phosphoglycerol (n-C16:0) [periplasm] → 2-Acyl-sn-glycero-3-phosphoglycerol (n-C16:0) [cytosol] | several | - | - | -
2-Acyl-sn-glycero-3-phosphoglycerol (n-C16:1) transporter via facilitated diffusion (periplasm) | 2-Acyl-sn-glycero-3-phosphoglycerol (n-C16:1) [periplasm] → 2-Acyl-sn-glycero-3-phosphoglycerol (n-C16:1) [cytosol] | several | - | - | -
2-Acyl-sn-glycero-3-phosphoglycerol (n-C18:0) transporter via facilitated diffusion (periplasm) | 2-Acyl-sn-glycero-3-phosphoglycerol (n-C18:0) [periplasm] → 2-Acyl-sn-glycero-3-phosphoglycerol (n-C18:0) [cytosol] | several | - | - | -
2-Acyl-sn-glycero-3-phosphoglycerol (n-C18:1) transporter via facilitated diffusion (periplasm) | 2-Acyl-sn-glycero-3-phosphoglycerol (n-C18:1) [periplasm] → 2-Acyl-sn-glycero-3-phosphoglycerol (n-C18:1) [cytosol] | several | - | - | -
2DHGLCNkt tpp | H+ [periplasm] + 2-Dehydro-D-gluconate [periplasm] → H+ [cytosol] + 2-Dehydro-D-gluconate [cytosol] | several | - | - | -
3OXOADPt LPAREN pp RPAREN | H+ [periplasm] + 3-Oxoadipate [periplasm] ⇌ H+ [cytosol] + 3-Oxoadipate [cytosol] | several | - | - | -
4 hydroxyphenylacetate transport in via proton symport periplasm | H+ [periplasm] + 4-Hydroxyphenylacetate [periplasm] → H+ [cytosol] + 4-Hydroxyphenylacetate [cytosol] | several | - | WP_055109262.1 | -
Adenine transport via proton symport (reversible) (periplasm) | Adenine [periplasm] + H+ [periplasm] ⇌ Adenine [cytosol] + H+ [cytosol] | several | - | WP_055106278.1 or WP_055106495.1 | -
Adenosine transport in via proton symport (periplasm) | Adenosine [periplasm] + H+ [periplasm] ⇌ Adenosine [cytosol] + H+ [cytosol] | several | - | - | -
D-alanyl-D-alanine (DalaDala) transport via ABC system (periplasm) | ATP [cytosol] + H2O [cytosol] + D-Alanyl-D-alanine [periplasm] → ADP [cytosol] + D-Alanyl-D-alanine [cytosol] + H+ [cytosol] + Phosphate [cytosol] | several | - | - | -
L-arginine transport via ABC system (periplasm) | ATP [cytosol] + H2O [cytosol] + L-Arginine [periplasm] → ADP [cytosol] + L-Arginine [cytosol] + H+ [cytosol] + Phosphate [cytosol] | several | 3.6.3.21 | WP_055105769.1 and WP_055105770.1 | -
L-ascorbate transport via PEP:Pyr PTS (periplasm) | Phosphoenolpyruvate [cytosol] + L-Ascorbate [periplasm] → L-ascorbate-6-phosphate [cytosol] + Pyruvate [cytosol] | several | - | - | -
L-asparagine reversible transport via proton symport (periplasm) | L-Asparagine [periplasm] + H+ [periplasm] ⇌ L-Asparagine [cytosol] + H+ [cytosol] | several | - | WP_055109784.1 | -
Butanesulfonate transport via ABC system (periplasm) | ATP [cytosol] + H2O [cytosol] + Butanesulfonate [periplasm] → ADP [cytosol] + Butanesulfonate [cytosol] + H+ [cytosol] + Phosphate [cytosol] | several | - | - | -
Cellobiose transport via PEPPyr PTS | Phosphoenolpyruvate [cytosol] + Cellobiose [extracellular space] → Pyruvate [cytosol] + 6pgg c [cytosol] | several | - | WP_055105189.1 and WP_055105190.1 and WP_055109755.1 | -
CO2 transporter via diffusion (periplasm) | CO2 [periplasm] ⇌ CO2 [cytosol] | several | - | none (spontaneous) | -
Cytidine transport in via proton symport (periplasm) | Cytidine [periplasm] + H+ [periplasm] ⇌ Cytidine [cytosol] + H+ [cytosol] | several | - | - | -
D-alanine transport in via proton symport (periplasm) | D-Alanine [periplasm] + H+ [periplasm] → D-Alanine [cytosol] + H+ [cytosol] | several | - | - | -
D-arabinose transport via proton antiport (periplasm) | H+ [periplasm] + D Arabinose [cytosol] → H+ [cytosol] + D Arabinose [periplasm] | several | - | WP_055107152.1 | -
Ethanesulfonate transport via ABC system (periplasm) | ATP [cytosol] + H2O [cytosol] + Ethanesulfonate [periplasm] → ADP [cytosol] + Ethanesulfonate [cytosol] + H+ [cytosol] + Phosphate [cytosol] | several | - | WP_055107019.1 and WP_055107021.1 and WP_083484872.1 | -
Ethanol reversible transport via diffusion (periplasm) | Ethanol [periplasm] ⇌ Ethanol [cytosol] | several | - | none (spontaneous) | -
Iron (II) transport via ABC system (GTP) (periplasm) | GTP [cytosol] + H2O [cytosol] + Fe2+ [periplasm] → Fe2+ [cytosol] + GDP [cytosol] + H+ [cytosol] + Phosphate [cytosol] | several | - | WP_055107948.1 | -
Iron (III) transport via ABC system (GTP) (periplasm) | GTP [cytosol] + H2O [cytosol] + Fe3+ [periplasm] → Fe3+ [cytosol] + GDP [cytosol] + H+ [cytosol] + Phosphate [cytosol] | several | - | WP_055107948.1 | -
Enterochelin transport (secretion) | Enterochelin [cytosol] + H+ [periplasm] → H+ [cytosol] + Enterochelin [periplasm] | several | - | WP_055108890.1 | -
D-fructose transport via PEP:Pyr PTS (periplasm) | Phosphoenolpyruvate [cytosol] + D-Fructose [periplasm] → D-Fructose 1-phosphate [cytosol] + Pyruvate [cytosol] | several | - | - | -
Fumarate transport via proton symport (3 H) (periplasm) | Fumarate [periplasm] + 3 H+ [periplasm] → Fumarate [cytosol] + 3 H+ [cytosol] | several | - | WP_055108536.1 | -
Succinate:fumarate antiporter (periplasm) | Succinate [cytosol] + Fumarate [periplasm] ⇌ Fumarate [cytosol] + Succinate [periplasm] | several | - | WP_055108536.1 | -
D-galacturonate transport via proton symport, reversible (periplasm) | D-Galacturonate [periplasm] + H+ [periplasm] ⇌ D-Galacturonate [cytosol] + H+ [cytosol] | several | - | WP_055105740.1 | -
D-glucuronate transport via proton symport, reversible (periplasm) | D-Glucuronate [periplasm] + H+ [periplasm] ⇌ D-Glucuronate [cytosol] + H+ [cytosol] | several | - | WP_055105740.1 | -
Glycerol transport via channel (periplasm) | Glycerol [cytosol] ⇌ Glycerol [periplasm] | several | - | none (spontaneous) | -
Guanine transport in via proton symport (periplasm) | Guanine [periplasm] + H+ [periplasm] → Guanine [cytosol] + H+ [cytosol] | several | - | WP_055106278.1 | -
H2O transport via diffusion (periplasm) | H2O [periplasm] ⇌ H2O [cytosol] | several | - | none (spontaneous) | -
L-histidine transport via ABC system (periplasm) | ATP [cytosol] + H2O [cytosol] + L-Histidine [periplasm] → ADP [cytosol] + H+ [cytosol] + L-Histidine [cytosol] + Phosphate [cytosol] | several | 3.6.3.21 | WP_055105769.1 and WP_055105770.1 | -
L-histidine reversible transport via proton symport (periplasm) | H+ [periplasm] + L-Histidine [periplasm] ⇌ H+ [cytosol] + L-Histidine [cytosol] | several | - | WP_055109784.1 | -
Hypoxanthine transport in via proton symport (periplasm) | H+ [periplasm] + Hypoxanthine [periplasm] → H+ [cytosol] + Hypoxanthine [cytosol] | several | - | WP_055106278.1 | -
Isethionate transport via ABC system (periplasm) | ATP [cytosol] + H2O [cytosol] + Isethionic acid [periplasm] → ADP [cytosol] + H+ [cytosol] + Isethionic acid [cytosol] + Phosphate [cytosol] | several | - | WP_055107019.1 and WP_055107021.1 and WP_083484872.1 | -
L-lysine transport via ABC system (periplasm) | ATP [cytosol] + H2O [cytosol] + L-Lysine [periplasm] → ADP [cytosol] + H+ [cytosol] + L-Lysine [cytosol] + Phosphate [cytosol] | several | 3.6.3.21 | WP_055105769.1 and WP_055105770.1 | -
L-lysine transport in via proton symport (periplasm) | H+ [periplasm] + L-Lysine [periplasm] → H+ [cytosol] + L-Lysine [cytosol] | several | - | WP_055105352.1 | -
Melibiose transport in via symport (periplasm) | H+ [periplasm] + Melibiose [periplasm] → H+ [cytosol] + Melibiose [cytosol] | several | - | WP_055106720.1 | -
Methanol reversible transport via diffusion (periplasm) | Methanol [periplasm] ⇌ Methanol [cytosol] | several | - | none (spontaneous) | -
Methanesulfonate transport via ABC system (periplasm) | ATP [cytosol] + H2O [cytosol] + Methanesulfonate [periplasm] → ADP [cytosol] + H+ [cytosol] + Methanesulfonate [cytosol] + Phosphate [cytosol] | several | - | WP_055107019.1 and WP_055107021.1 and WP_083484872.1 | -
Nickel transport out via antiport (periplasm) | Nickel [cytosol] + H+ [periplasm] + Potassium [periplasm] → H+ [cytosol] + Potassium [cytosol] + Nickel [periplasm] | several | - | - | -
Nitrate transport in via proton symport (periplasm) | H+ [periplasm] + Nitrate [periplasm] → H+ [cytosol] + Nitrate [cytosol] | several | - | - | -
Oxalate:Formate antiporter (periplasm) | Formate [cytosol] + Oxalate [periplasm] ⇌ Oxalate [cytosol] + Formate [periplasm] | several | - | - | -
Phosphatidate transport via ABC system (n-C12:0, periplasm) | ATP [cytosol] + H2O [cytosol] + 1,2-didodecanoyl-sn-glycerol 3-phosphate [cytosol] → ADP [cytosol] + H+ [cytosol] + Phosphate [cytosol] + 1,2-didodecanoyl-sn-glycerol 3-phosphate [periplasm] | several | - | WP_055108364.1 or WP_055108589.1 | -
Phosphatidate transport via ABC system (n-C14:0, periplasm) | ATP [cytosol] + H2O [cytosol] + 1,2-ditetradecanoyl-sn-glycerol 3-phosphate [cytosol] → ADP [cytosol] + H+ [cytosol] + Phosphate [cytosol] + 1,2-ditetradecanoyl-sn-glycerol 3-phosphate [periplasm] | several | - | WP_055108364.1 or WP_055108589.1 | -
Phosphatidate transport via ABC system (n-C14:1, periplasm) | ATP [cytosol] + H2O [cytosol] + 1,2-ditetradec-7-enoyl-sn-glycerol 3-phosphate [cytosol] → ADP [cytosol] + H+ [cytosol] + Phosphate [cytosol] + 1,2-ditetradec-7-enoyl-sn-glycerol 3-phosphate [periplasm] | several | - | WP_055108364.1 or WP_055108589.1 | -
Phosphatidate transport via ABC system (n-C16:1, periplasm) | ATP [cytosol] + H2O [cytosol] + 1,2-dihexadec-9-enoyl-sn-glycerol 3-phosphate [cytosol] → ADP [cytosol] + H+ [cytosol] + Phosphate [cytosol] + 1,2-dihexadec-9-enoyl-sn-glycerol 3-phosphate [periplasm] | several | - | WP_055108364.1 or WP_055108589.1 | -
Phosphatidate transport via ABC system (n-C18:0, periplasm) | ATP [cytosol] + H2O [cytosol] + 1,2-dioctadecanoyl-sn-glycerol 3-phosphate [cytosol] → ADP [cytosol] + H+ [cytosol] + Phosphate [cytosol] + 1,2-dioctadecanoyl-sn-glycerol 3-phosphate [periplasm] | several | - | WP_055108364.1 or WP_055108589.1 | -
Phosphatidate transport via ABC system (n-C18:1, periplasm) | ATP [cytosol] + H2O [cytosol] + 1,2-dioctadec-11-enoyl-sn-glycerol 3-phosphate [cytosol] → ADP [cytosol] + H+ [cytosol] + Phosphate [cytosol] + 1,2-dioctadec-11-enoyl-sn-glycerol 3-phosphate [periplasm] | several | - | WP_055108364.1 or WP_055108589.1 | -
Phenylacetic acid transport via sodium symport MSF | Sodium [periplasm] + Phenylacetic acid [periplasm] ⇌ Sodium [cytosol] + Phenylacetic acid [cytosol] | several | - | - | -
Phosphatidylethanolamine transport via ABC system (n-C12:0, periplasm) | ATP [cytosol] + H2O [cytosol] + Phosphatidylethanolamine (didodecanoyl, n-C12:0) [cytosol] → ADP [cytosol] + H+ [cytosol] + Phosphate [cytosol] + Phosphatidylethanolamine (didodecanoyl, n-C12:0) [periplasm] | several | - | WP_055108364.1 or WP_055108589.1 | -
Phosphatidylethanolamine transport via ABC system (n-C14:0, periplasm) | ATP [cytosol] + H2O [cytosol] + Phosphatidylethanolamine (ditetradecanoyl, n-C14:0) [cytosol] → ADP [cytosol] + H+ [cytosol] + Phosphate [cytosol] + Phosphatidylethanolamine (ditetradecanoyl, n-C14:0) [periplasm] | several | - | WP_055108364.1 or WP_055108589.1 | -
Phosphatidylethanolamine transport via ABC system (n-C14:1, periplasm) | ATP [cytosol] + H2O [cytosol] + Phosphatidylethanolamine (ditetradec-7-enoyl, n-C14:1) [cytosol] → ADP [cytosol] + H+ [cytosol] + Phosphate [cytosol] + Phosphatidylethanolamine (ditetradec-7-enoyl, n-C14:1) [periplasm] | several | - | WP_055108364.1 or WP_055108589.1 | -
Phosphatidylethanolamine transport via ABC system (n-C16:0, periplasm) | ATP [cytosol] + H2O [cytosol] + Phosphatidylethanolamine (dihexadecanoyl, n-C16:0) [cytosol] → ADP [cytosol] + H+ [cytosol] + Phosphate [cytosol] + Phosphatidylethanolamine (dihexadecanoyl, n-C16:0) [periplasm] | several | - | WP_055108364.1 or WP_055108589.1 | -
Phosphatidylethanolamine transport via ABC system (n-C18:0, periplasm) | ATP [cytosol] + H2O [cytosol] + Phosphatidylethanolamine (dioctadecanoyl, n-C18:0) [cytosol] → ADP [cytosol] + H+ [cytosol] + Phosphate [cytosol] + Phosphatidylethanolamine (dioctadecanoyl, n-C18:0) [periplasm] | several | - | WP_055108364.1 or WP_055108589.1 | -
Phosphatidylethanolamine transport via ABC system (n-C18:1, periplasm) | ATP [cytosol] + H2O [cytosol] + Phosphatidylethanolamine (dioctadec-11-enoyl, n-C18:1) [cytosol] → ADP [cytosol] + H+ [cytosol] + Phosphate [cytosol] + Phosphatidylethanolamine (dioctadec-11-enoyl, n-C18:1) [periplasm] | several | - | WP_055108364.1 or WP_055108589.1 | -
Phosphatidylglycerophosphate transport via ABC system (n-C14:0, periplasm) | ATP [cytosol] + H2O [cytosol] + Phosphatidylglycerophosphate (ditetradecanoyl, n-C14:0) [cytosol] → ADP [cytosol] + H+ [cytosol] + Phosphate [cytosol] + Phosphatidylglycerophosphate (ditetradecanoyl, n-C14:0) [periplasm] | several | - | WP_055108364.1 or WP_055108589.1 | -
Phosphatidylglycerophosphate transport via ABC system (n-C16:0, periplasm) | ATP [cytosol] + H2O [cytosol] + Phosphatidylglycerophosphate (dihexadecanoyl, n-C16:0) [cytosol] → ADP [cytosol] + H+ [cytosol] + Phosphate [cytosol] + Phosphatidylglycerophosphate (dihexadecanoyl, n-C16:0) [periplasm] | several | - | WP_055108364.1 or WP_055108589.1 | -
Phosphatidylglycerophosphate transport via ABC system (n-C16:1, periplasm) | ATP [cytosol] + H2O [cytosol] + Phosphatidylglycerophosphate (dihexadec-9-enoyl, n-C16:1) [cytosol] → ADP [cytosol] + H+ [cytosol] + Phosphate [cytosol] + Phosphatidylglycerophosphate (dihexadec-9-enoyl, n-C16:1) [periplasm] | several | - | WP_055108364.1 or WP_055108589.1 | -
Phosphatidylglycerophosphate transport via ABC system (n-C18:0, periplasm) | ATP [cytosol] + H2O [cytosol] + Phosphatidylglycerophosphate (dioctadecanoyl, n-C18:0) [cytosol] → ADP [cytosol] + H+ [cytosol] + Phosphate [cytosol] + Phosphatidylglycerophosphate (dioctadecanoyl, n-C18:0) [periplasm] | several | - | WP_055108364.1 or WP_055108589.1 | -
Phosphatidylglycerophosphate transport via ABC system (n-C18:1, periplasm) | ATP [cytosol] + H2O [cytosol] + Phosphatidylglycerophosphate (dioctadec-11-enoyl, n-C18:1) [cytosol] → ADP [cytosol] + H+ [cytosol] + Phosphate [cytosol] + Phosphatidylglycerophosphate (dioctadec-11-enoyl, n-C18:1) [periplasm] | several | - | WP_055108364.1 or WP_055108589.1 | -
H+/Propionate symporter (periplasm) | H+ [periplasm] + Propionate (n-C3:0) [periplasm] → H+ [cytosol] + Propionate (n-C3:0) [cytosol] | several | - | - | -
L-proline reversible transport via proton symport (periplasm) | H+ [periplasm] + L-Proline [periplasm] ⇌ H+ [cytosol] + L-Proline [cytosol] | several | - | WP_055106332.1 | -
D-ribose transport via ABC system (periplasm) | ATP [cytosol] + H2O [cytosol] + D-Ribose [periplasm] → ADP [cytosol] + H+ [cytosol] + Phosphate [cytosol] + D-Ribose [cytosol] | several | 3.6.3.17 | WP_055110090.1 | -
Salicin transport via PEPPyr  periplasm | Phosphoenolpyruvate [cytosol] + Salicin [periplasm] → Pyruvate [cytosol] + Salicin 6-phosphate [cytosol] | several | - | - | -
L-serine reversible transport via proton symport (periplasm) | H+ [periplasm] + L-Serine [periplasm] ⇌ H+ [cytosol] + L-Serine [cytosol] | several | - | - | -
L-serine via sodium symport (periplasm) | Sodium [periplasm] + L-Serine [periplasm] → Sodium [cytosol] + L-Serine [cytosol] | several | - | WP_055108646.1 | -
Sulfite transport via ABC system (periplasm) | ATP [cytosol] + H2O [cytosol] + Sulfite [periplasm] → ADP [cytosol] + H+ [cytosol] + Phosphate [cytosol] + Sulfite [cytosol] | several | - | WP_055106694.1 and WP_055106696.1 and WP_055106697.1 and WP_055109101.1 | -
Spermidine transport out via proton antiport (periplasm) | Spermidine [cytosol] + H+ [periplasm] → H+ [cytosol] + Spermidine [periplasm] | several | - | (WP_055106901.1 and WP_055107095.1) or (WP_055106901.1 and WP_055108766.1) | -
Sucrose transport via PEP:Pyr  (periplasm) | Phosphoenolpyruvate [cytosol] + Sucrose [periplasm] → Pyruvate [cytosol] + Sucrose 6-phosphate [cytosol] | several | - | WP_055108117.1 | -
Sulfoacetate transport via ABC system (periplasm) | ATP [cytosol] + H2O [cytosol] + Sulfoacetate [periplasm] → ADP [cytosol] + H+ [cytosol] + Phosphate [cytosol] + Sulfoacetate [cytosol] | several | - | - | -
Taurine transport via ABC system (periplasm) | ATP [cytosol] + H2O [cytosol] + Taurine [periplasm] → ADP [cytosol] + H+ [cytosol] + Phosphate [cytosol] + Taurine [cytosol] | several | 3.6.3.36 | WP_055107019.1 and WP_055107021.1 and WP_083484872.1 | -
L-threonine reversible transport via proton symport (periplasm) | H+ [periplasm] + L-Threonine [periplasm] ⇌ H+ [cytosol] + L-Threonine [cytosol] | several | - | - | -
L-threonine  via sodium symport (periplasm) | Sodium [periplasm] + L-Threonine [periplasm] → Sodium [cytosol] + L-Threonine [cytosol] | several | - | WP_055108646.1 | -
L-tyrosine reversible transport via proton symport (periplasm) | H+ [periplasm] + L-Tyrosine [periplasm] ⇌ H+ [cytosol] + L-Tyrosine [cytosol] | several | - | WP_055105983.1 or WP_055106332.1 or WP_055109784.1 | -
Uracil transport in via proton symport (periplasm) | H+ [periplasm] + Uracil [periplasm] → H+ [cytosol] + Uracil [cytosol] | several | - | WP_055105137.1 | -
Uridine transport in via proton symport (periplasm) | H+ [periplasm] + Uridine [periplasm] ⇌ H+ [cytosol] + Uridine [cytosol] | several | - | - | -
D-xylose transport via ABC system (periplasm) | ATP [cytosol] + H2O [cytosol] + D-Xylose [periplasm] → ADP [cytosol] + H+ [cytosol] + Phosphate [cytosol] + D-Xylose [cytosol] | several | - | WP_055107959.1 and WP_055107960.1 and WP_055107961.1 | -
Chromate transport via ABC system (periplasm) | ATP [cytosol] + H2O [cytosol] + Chromate [periplasm] → ADP [cytosol] + H+ [cytosol] + Phosphate [cytosol] + Chromate [cytosol] | several | - | WP_055106694.1 and WP_055106696.1 and WP_055106697.1 and WP_055109101.1 | -
Chromate transport out via proton antiport (cytoplasm to periplasm) | H+ [periplasm] + Chromate [cytosol] → H+ [cytosol] + Chromate [periplasm] | several | - | WP_055107008.1 and WP_083484870.1 | -
L-cysteine export via ABC system (cytoplasm to periplasm) | ATP [cytosol] + L-Cysteine [cytosol] + H2O [cytosol] → ADP [cytosol] + H+ [cytosol] + Phosphate [cytosol] + L-Cysteine [periplasm] | several | 3.6.3.21 | WP_055106177.1 and WP_055106178.1 | -
L-cysteine uptake via ABC system (periplasm) | ATP [cytosol] + H2O [cytosol] + L-Cysteine [periplasm] → ADP [cytosol] + L-Cysteine [cytosol] + H+ [cytosol] + Phosphate [cytosol] | several | 3.6.3.21 | WP_055105770.1 and WP_055105771.1 and WP_055108014.1 | -
L-cysteine export via facilitated transport | L-Cysteine [cytosol] → L-Cysteine [periplasm] | several | - | WP_055107003.1 or WP_055108773.1 | -
Glutathione export via ABC system (cytoplasm to periplasm) | ATP [cytosol] + Reduced glutathione [cytosol] + H2O [cytosol] → ADP [cytosol] + H+ [cytosol] + Phosphate [cytosol] + Reduced glutathione [periplasm] | several | - | WP_055108369.1 or (WP_055106177.1 and WP_055106178.1) | -
Reduced glutathione via ABC system (periplasm) | ATP [cytosol] + H2O [cytosol] + Reduced glutathione [periplasm] → ADP [cytosol] + Reduced glutathione [cytosol] + H+ [cytosol] + Phosphate [cytosol] | several | - | - | -
Indole transport via proton symport, irreversible (periplasm) | H+ [cytosol] + Indole [cytosol] → H+ [periplasm] + Indole [periplasm] | several | - | WP_055106074.1 | -
Indole transport via proton symport, reversible (periplasm) | H+ [periplasm] + Indole [periplasm] ⇌ H+ [cytosol] + Indole [cytosol] | several | - | - | -
Lactose transport via proton aniport (periplasm) | Lactose [cytosol] + H+ [periplasm] → H+ [cytosol] + Lactose [periplasm] | several | - | WP_083484874.1 | -
Lactose transport via proton symport (periplasm) | H+ [periplasm] + Lactose [periplasm] ⇌ H+ [cytosol] + Lactose [cytosol] | several | - | - | -

Genes: WP_055109262.1, WP_055106278.1, WP_055106495.1, WP_055105769.1, WP_055105770.1, WP_055109784.1, WP_055105189.1, WP_055105190.1, WP_055109755.1, WP_055106694.1, WP_055106696.1, WP_055106697.1, WP_055109101.1, WP_055107008.1, WP_083484870.1, WP_055106177.1, WP_055106178.1, WP_055105771.1, WP_055108014.1, WP_055107003.1, WP_055108773.1, WP_055107152.1, WP_055107019.1, WP_055107021.1, WP_083484872.1, WP_055107948.1, WP_055108890.1, WP_055108536.1, WP_055105740.1, WP_055108369.1, WP_055106074.1, WP_083484874.1, WP_055105352.1, WP_055106720.1, WP_055108364.1, WP_055108589.1, WP_055106332.1, WP_055110090.1, WP_055108646.1, WP_055106901.1, WP_055107095.1, WP_055108766.1, WP_055108117.1, WP_055105983.1, WP_055105137.1, WP_055107959.1, WP_055107960.1, WP_055107961.1

Subsystem: Transport, Inner Membrane